Glycerophospholipid metabolism in Dorea longicatena DSM 13814
Subsystem of . (ModelSEED/MicrobiomeNotebooks), a genome-scale metabolic model of Dorea longicatena DSM 13814. It holds 8 reactions and 4 genes.
The model file names no subsystems; reactions are grouped by the subsystem or pathway that their identifiers have in BiGG, VMH, KEGG or MetaCyc, so a group may be only a fragment of its pathway.

1. sn-Glycero-3-phosphocholine glycerophosphohydrolase, EC 3.1.4.2, 3.1.4.46
   H2O + Glycerophosphocholine => H+ + Glycerol-3-phosphate + Choline  (cytosol)
   Genes: KJIPPC_02570 or KJIPPC_13235

2. sn-Glycerol-3-phosphate:NADP+ 2-oxidoreductase, EC 1.1.1.94
   NADP + Glycerol-3-phosphate <=> NADPH + H+ + Glycerone-phosphate  (cytosol)
   Genes: KJIPPC_06280

3. sn-Glycerol-3-phosphate:NAD+ 2-oxidoreductase, EC 1.1.1.8, 1.1.1.94
   NAD + Glycerol-3-phosphate <=> NADH + H+ + Glycerone-phosphate  (cytosol)
   Genes: KJIPPC_06280

4. CTP:sn-glycerol-3-phosphate cytidylyltransferase, EC 2.7.7.39
   CTP + Glycerol-3-phosphate => PPi + CDPglycerol  (cytosol)
   Genes: KJIPPC_04680

5. sn-Glycero-3-phosphoethanolamine glycerophosphohydrolase, EC 3.1.4.2, 3.1.4.46
   H2O + Glycerophosphoethanolamine => H+ + Glycerol-3-phosphate + Aminoethanol  (cytosol)
   Genes: KJIPPC_02570 or KJIPPC_13235

6. CTP:2,3-bis-O-(geranylgeranyl)-sn-glycerol-1-phosphatecytidylyltransferase, EC 2.7.7.67
   2,3-Bis-O-(geranylgeranyl)glycerol 1-phosphate + CTP => PPi + CDP-2,3-bis-O-(geranylgeranyl)-sn-glycerol  (cytosol)

7. CDP-2,3-bis-O-(geranylgeranyl)-sn-glycerol:L-serine 2,3-bis-O-(geranylgeranyl)-sn-glycerol phosphotransferase, EC 2.7.8.38
   CDP-2,3-bis-O-(geranylgeranyl)-sn-glycerol + L-Serine => CMP + H+ + (2S,8S,12E,16E,20E)-2-azaniumyl-13,17,21,25-tetramethyl-5-oxido-8-{[(2E,6E,10E)-3,7,11,15-tetramethylhexadeca-2,6,10,14-tetraen-1-yl]oxy}-4,6,10-trioxa-5-phosphahexacosa-12,16,20,24-tetraen-1-oate 5-oxide  (cytosol)

8. 2,3-bis-(O-phytany)l-sn-glycerol 1-phosphate:NAD+ oxidoreductase, EC 1.3.1.101
   8 NADH + 8 H+ + 2,3-Bis-O-(geranylgeranyl)glycerol 1-phosphate => 8 NAD + (2S)-2,3-bis{[(3R,7R,11R)-3,7,11,15-tetramethylhexadecyl]oxy}propyl phosphate  (cytosol)

Genes: KJIPPC_06280, KJIPPC_02570, KJIPPC_13235, KJIPPC_04680